Folate metabolism in Dolosigranulum pigrum KPL1931 CDC4294 98
Subsystem of AGORA2 Dolosigranulum pigrum KPL1931 CDC4294 98, a genome-scale metabolic model of Dolosigranulum pigrum KPL1931 CDC4294 98, version 2.01. It holds 19 reactions and 12 genes.

1. dihydroneopterin aldolase, EC 4.1.2.25
   Dihydroneopterin -> 2-Amino-4-hydroxy-6-hydroxymethyl-7,8-dihydropteridine + glycolaldehyde  (cytosol)
   Genes: B8A44_RS04605

2. dihydropteroate synthase, EC 2.5.1.15
   2-Amino-4-hydroxy-6-hydroxymethyl-7,8-dihydropteridine + 4-Aminobenzoate -> Dihydropteroate + H2O  (cytosol)
   Genes: B8A44_RS05515

3. dihydrofolate synthase, EC 6.3.2.12
   ATP + Dihydropteroate + L-glutamate -> ADP + 7,8-Dihydrofolate + H+ + phosphate  (cytosol)
   Genes: (B8A44_RS02485 or B8A44_RS04615) and (B8A44_RS02485 or B8A44_RS04615)

4. dihydrofolate reductase, EC 1.5.1.3
   7,8-Dihydrofolate + NADP+ <-> Folate + NADPH  (cytosol)
   Genes: B8A44_RS08420

5. Dihydrofolate Reductase, EC 1.5.1.3
   7,8-Dihydrofolate + H+ + NADPH <-> NADP+ + 5,6,7,8-Tetrahydrofolate  (cytosol)
   Genes: B8A44_RS08420

6. TetrahydrofolateL-glutamate gamma-ligase (ADP-forming), EC 6.3.2.17
   ATP + L-glutamate + 5,6,7,8-Tetrahydrofolate -> ADP + H+ + phosphate + Tetrahydrofolyl-[Glu](2)  (cytosol)
   Genes: (B8A44_RS04615 or B8A44_RS02485) and (B8A44_RS02485 or B8A44_RS04615)

7. Formate-Tetrahydrofolate Ligase, EC 6.3.2.17
   ATP + Formate + 5,6,7,8-Tetrahydrofolate -> 10-Formyltetrahydrofolate + ADP + phosphate  (cytosol)
   Genes: B8A44_RS07115

8. Folylpolyglutamate Synthetase (10Fthf), EC 6.3.2.17
   10-Formyltetrahydrofolate + ATP + 4 L-glutamate -> 10-formyltetrahydrofolate-[Glu](5) + ADP + 3 H2O + H+ + phosphate  (cytosol)
   Genes: (B8A44_RS02485 or B8A44_RS04615) and (B8A44_RS02485 or B8A44_RS04615)

9. Methenyltetrahydrofolate Cyclohydrolase, EC 3.5.4.9
   H2O + 5,10-Methenyltetrahydrofolate <-> 10-Formyltetrahydrofolate + H+  (cytosol)
   Genes: B8A44_RS07115 or (B8A44_RS07110 and B8A44_RS07110)

10. 2-amino-4-hydroxy-6-hydroxymethyldihydropteridine diphosphokinase, EC 2.7.6.3
   2-Amino-4-hydroxy-6-hydroxymethyl-7,8-dihydropteridine + ATP -> 2-Amino-4-hydroxy-6-hydroxymethyl-7,8-dihydropteridine diphosphate + AMP + H+  (cytosol)
   Genes: B8A44_RS08675

11. dihydropteroate synthase, EC 2.5.1.15
   2-Amino-4-hydroxy-6-hydroxymethyl-7,8-dihydropteridine diphosphate + 4-Aminobenzoate -> Dihydropteroate + Diphosphate  (cytosol)
   Genes: B8A44_RS05515

12. Formiminotetrahydrofolate Cyclodeaminase (Ec 4.3.1.4), EC 3.2.1.18
   5-Formiminotetrahydrofolate + 2 H+ <-> 5,10-Methenyltetrahydrofolate + Ammonium  (cytosol)
   Genes: B8A44_RS07100

13. Methylenetetrahydrofolate Dehydrogenase (NADP), EC 1.5.1.5
   5,10-Methylenetetrahydrofolate + NADP+ <-> 5,10-Methenyltetrahydrofolate + NADPH  (cytosol)
   Genes: B8A44_RS07110 and B8A44_RS07110

14. 5-Formethyltetrahydrofolate Cyclo-Ligase, EC 6.3.3.2
   5-formyltetrahydrofolate(2-) + ATP -> ADP + 5,10-Methenyltetrahydrofolate + phosphate  (cytosol)
   Genes: B8A44_RS07105

15. methylenetetrahydrofolate reductase NADPH2, EC 1.5.1.20
   5-Methyltetrahydrofolate + NADP+ <-> 2 H+ + 5,10-Methylenetetrahydrofolate + NADPH  (cytosol)
   Genes: B8A44_RS03215

16. GTP 7, 8-8, 9-Dihydrolase, EC 3.5.4.16
   GTP + H2O -> Formamidopyrimidine nucleoside triphosphate  (cytosol)
   Genes: B8A44_RS04610

17. Formamidopyrimidine Nucleoside Triphosphate 7, 8-8, 9-Dihydrolase, EC 3.5.4.16
   Formamidopyrimidine nucleoside triphosphate + H2O -> 2,5-Diaminopyrimidine nucleoside triphosphate + Formate + H+  (cytosol)
   Genes: B8A44_RS04610

18. GTP 7, 8-8, 9-Dihydrolase, EC 3.5.4.16
   2,5-Diaminopyrimidine nucleoside triphosphate -> 2,5-Diamino-6-(5-triphosphoryl-3,4-trihydroxy-2-oxopentyl)- amino-4-oxopyrimidine  (cytosol)
   Genes: B8A44_RS04610

19. 2-Amino-4-Hydroxy-6- (Erythro-1, 2, 3-Trihydroxypropyl) Dihydropteridine Triphosphate 7, 8-8, 9-Dihydrolase, EC 3.5.4.16
   7,8-dihydroneopterin 3-triphosphate(4-) + H2O -> 2,5-Diamino-6-(5-triphosphoryl-3,4-trihydroxy-2-oxopentyl)- amino-4-oxopyrimidine  (cytosol)
   Genes: B8A44_RS04610

Genes: B8A44_RS08420, B8A44_RS02485, B8A44_RS04615, B8A44_RS04605, B8A44_RS05515, B8A44_RS07100, B8A44_RS07105, B8A44_RS07115, B8A44_RS08675, B8A44_RS03215, B8A44_RS07110, B8A44_RS04610